A KEGG organism pathway
Organism: Mesorhizobium sp. WSM1497 (Prokaryotes > Bacteria > Alphaproteobacteria > Mesorhizobium) (part 1 of 3)
Derived from the reference map by orthology, which does not show that the pathway is active here.

Reaction sequence 1
1. CO2 + D-Ribulose 1,5-bisphosphate <=> 3-Phospho-D-glycerate. D-Ribulose 1,5-bisphosphate + CO2 + H2O <=> 2 3-Phospho-D-glycerate (R00024, EC 4.1.1.39). Catalysed by ribulose-bisphosphate carboxylase large chain: rbcL (A9K65_023735); ribulose-bisphosphate carboxylase small chain: A9K65_023740.
2. 3-Phospho-D-glycerate <=> 3-Phospho-D-glyceroyl phosphate. ATP + 3-Phospho-D-glycerate <=> ADP + 3-Phospho-D-glyceroyl phosphate (R01512, EC 2.7.2.3). Catalysed by phosphoglycerate kinase: A9K65_007155.
3. 3-Phospho-D-glyceroyl phosphate <=> D-Glyceraldehyde 3-phosphate. D-Glyceraldehyde 3-phosphate + Orthophosphate + NAD+ <=> 3-Phospho-D-glyceroyl phosphate + NADH + H+ (R01061, EC 1.2.1.12). Catalysed by glyceraldehyde 3-phosphate dehydrogenase (phosphorylating): A9K65_007165.
4. D-Glyceraldehyde 3-phosphate <=> Glycerone phosphate (R01015, EC 5.3.1.1). Catalysed by triosephosphate isomerase (TIM): A9K65_022075.
5. D-Glyceraldehyde 3-phosphate + Glycerone phosphate <=> D-Fructose 1,6-bisphosphate. D-Fructose 1,6-bisphosphate <=> Glycerone phosphate + D-Glyceraldehyde 3-phosphate (R01068, EC 4.1.2.13). Catalysed by fructose-bisphosphate aldolase, class I: A9K65_007150; fructose-bisphosphate aldolase, class II: A9K65_023730, A9K65_028375; fructose-bisphosphate aldolase, class I: A9K65_028490.
6. D-Fructose 1,6-bisphosphate <=> D-Fructose 6-phosphate. D-Fructose 1,6-bisphosphate + H2O <=> D-Fructose 6-phosphate + Orthophosphate (R00762, EC 3.1.3.11). Catalysed by fructose-1,6-bisphosphatase I: A9K65_023715; fructose-1,6-bisphosphatase II / sedoheptulose-1,7-bisphosphatase: A9K65_023375.
7. D-Fructose 6-phosphate + D-Glyceraldehyde 3-phosphate <=> D-Erythrose 4-phosphate + D-Xylulose 5-phosphate (R01067, EC 2.2.1.1). Catalysed by transketolase: A9K65_007170, A9K65_021030, A9K65_023725.
8. D-Erythrose 4-phosphate + Glycerone phosphate <=> Sedoheptulose 1,7-bisphosphate. Sedoheptulose 1,7-bisphosphate <=> Glycerone phosphate + D-Erythrose 4-phosphate (R01829, EC 4.1.2.13). Catalysed by fructose-bisphosphate aldolase, class I: A9K65_007150; fructose-bisphosphate aldolase, class II: A9K65_023730, A9K65_028375; fructose-bisphosphate aldolase, class I: A9K65_028490.
9. From the product of step 7: D-Erythrose 4-phosphate + D-Fructose 6-phosphate <=> Sedoheptulose 7-phosphate + D-Glyceraldehyde 3-phosphate. Sedoheptulose 7-phosphate + D-Glyceraldehyde 3-phosphate <=> D-Erythrose 4-phosphate + D-Fructose 6-phosphate (R08575, EC 2.2.1.2). Catalysed by transaldolase: A9K65_006070, A9K65_021020, A9K65_021210.
10. From the product of step 8: Sedoheptulose 1,7-bisphosphate <=> Sedoheptulose 7-phosphate. Sedoheptulose 1,7-bisphosphate + H2O <=> Sedoheptulose 7-phosphate + Orthophosphate (R01845, EC 3.1.3.11, 3.1.3.37). Catalysed by fructose-1,6-bisphosphatase II / sedoheptulose-1,7-bisphosphatase: A9K65_023375.
11. Sedoheptulose 7-phosphate + D-Glyceraldehyde 3-phosphate <=> D-Ribose 5-phosphate + D-Xylulose 5-phosphate (R01641, EC 2.2.1.1). Catalysed by transketolase: A9K65_007170, A9K65_021030, A9K65_023725.
12. D-Ribose 5-phosphate <=> D-Ribulose 5-phosphate (R01056, EC 5.3.1.6). Catalysed by ribose 5-phosphate isomerase A: A9K65_020550.
13. From the product of step 11: D-Xylulose 5-phosphate <=> D-Ribulose 5-phosphate. D-Ribulose 5-phosphate <=> D-Xylulose 5-phosphate (R01529, EC 5.1.3.1). Catalysed by ribulose-phosphate 3-epimerase: A9K65_003615, A9K65_023750, A9K65_028440.
14. D-Ribulose 5-phosphate <=> D-Ribulose 1,5-bisphosphate. ATP + D-Ribulose 5-phosphate <=> ADP + D-Ribulose 1,5-bisphosphate (R01523, EC 2.7.1.19). Catalysed by phosphoribulokinase: A9K65_023720.

Reaction sequence 2
1. beta-D-Glucose 6-phosphate <=> D-Glucono-1,5-lactone 6-phosphate. beta-D-Glucose 6-phosphate + NADP+ <=> D-Glucono-1,5-lactone 6-phosphate + NADPH + H+ (R02736, EC 1.1.1.363, 1.1.1.49). Catalysed by glucose-6-phosphate 1-dehydrogenase: A9K65_005485, A9K65_012615. Alternatively: beta-D-Glucose 6-phosphate + NAD+ <=> D-Glucono-1,5-lactone 6-phosphate + NADH + H+ (R10907, EC 1.1.1.363). Catalysed by glucose-6-phosphate 1-dehydrogenase: A9K65_005485, A9K65_012615.
2. D-Glucono-1,5-lactone 6-phosphate <=> 6-Phospho-D-gluconate. D-Glucono-1,5-lactone 6-phosphate + H2O <=> 6-Phospho-D-gluconate (R02035, EC 3.1.1.31). Catalysed by 6-phosphogluconolactonase: A9K65_012610; 6-phosphogluconolactonase: A9K65_028805.
3. 6-Phospho-D-gluconate <=> D-Ribulose 5-phosphate. 6-Phospho-D-gluconate + NADP+ <=> D-Ribulose 5-phosphate + CO2 + NADPH + H+ (R01528, EC 1.1.1.44). Catalysed by 6-phosphogluconate dehydrogenase: A9K65_005490, A9K65_008880. Alternatively: 6-Phospho-D-gluconate + NAD+ <=> D-Ribulose 5-phosphate + CO2 + NADH + H+ (R10221, EC 1.1.1.343). Catalysed by 6-phosphogluconate dehydrogenase: A9K65_005490, A9K65_008880.
4. D-Ribulose 5-phosphate <=> D-Xylulose 5-phosphate. Reaction R01529 (A9K65_003615, A9K65_023750, A9K65_028440), as in step 13 of reaction sequence 1.
5. From the product of step 3: D-Ribulose 5-phosphate <=> D-Ribose 5-phosphate. Reaction R01056 (A9K65_020550), as in step 12 of reaction sequence 1.
6. D-Ribose 5-phosphate + D-Xylulose 5-phosphate <=> Sedoheptulose 7-phosphate + D-Glyceraldehyde 3-phosphate. Reaction R01641 (A9K65_007170, A9K65_021030, A9K65_023725), as in step 11 of reaction sequence 1.
7. Sedoheptulose 7-phosphate + D-Glyceraldehyde 3-phosphate <=> D-Erythrose 4-phosphate + D-Fructose 6-phosphate. Reaction R08575 (A9K65_006070, A9K65_021020, A9K65_021210), as in step 9 of reaction sequence 1.
8. D-Erythrose 4-phosphate + D-Xylulose 5-phosphate <=> D-Fructose 6-phosphate + D-Glyceraldehyde 3-phosphate. Reaction R01067 (A9K65_007170, A9K65_021030, A9K65_023725), as in step 7 of reaction sequence 1.
9. D-Fructose 6-phosphate <=> alpha-D-Glucose 6-phosphate. alpha-D-Glucose 6-phosphate <=> D-Fructose 6-phosphate (R13199, EC 5.3.1.9). Catalysed by glucose-6-phosphate isomerase: A9K65_000590, A9K65_021025.
10. alpha-D-Glucose 6-phosphate <=> beta-D-Glucose 6-phosphate (R02739, EC 5.3.1.9). Catalysed by glucose-6-phosphate isomerase: A9K65_000590, A9K65_021025.

Reaction sequence 3
1. beta-D-Glucose 6-phosphate <=> D-Glucono-1,5-lactone 6-phosphate. Reaction R02736 (A9K65_005485, A9K65_012615), as in step 1 of reaction sequence 2.
2. D-Glucono-1,5-lactone 6-phosphate <=> 6-Phospho-D-gluconate. Reaction R02035 (A9K65_012610, A9K65_028805), as in step 2 of reaction sequence 2.
3. 6-Phospho-D-gluconate <=> 2-Dehydro-3-deoxy-6-phospho-D-gluconate. 6-Phospho-D-gluconate <=> 2-Dehydro-3-deoxy-6-phospho-D-gluconate + H2O (R02036, EC 4.2.1.12). Catalysed by phosphogluconate dehydratase: A9K65_012605.
4. 2-Dehydro-3-deoxy-6-phospho-D-gluconate <=> D-Glyceraldehyde 3-phosphate + Pyruvate (R05605, EC 4.1.2.14). Catalysed by 2-dehydro-3-deoxyphosphogluconate aldolase / (4S)-4-hydroxy-2-oxoglutarate aldolase: A9K65_009920.

Reaction sequence 4
1. Ectoine <=> N(alpha)-Acetyl-L-2,4-diaminobutyrate. Ectoine + H2O <=> N(alpha)-Acetyl-L-2,4-diaminobutyrate (R09800, EC 3.5.4.44). Catalysed by ectoine hydrolase: A9K65_013110, A9K65_024320, A9K65_031015, A9K65_031170.
2. N(alpha)-Acetyl-L-2,4-diaminobutyrate <=> L-2,4-Diaminobutanoate. N(alpha)-Acetyl-L-2,4-diaminobutyrate + H2O <=> L-2,4-Diaminobutanoate + Acetate (R09801, EC 3.5.1.125). Catalysed by N2-acetyl-L-2,4-diaminobutanoate deacetylase: A9K65_013115, A9K65_030885, A9K65_031155.
3. L-2,4-Diaminobutanoate <=> L-Aspartate 4-semialdehyde. L-Glutamate + L-Aspartate 4-semialdehyde <=> 2-Oxoglutarate + L-2,4-Diaminobutanoate (R06977, EC 2.6.1.76). Catalysed by diaminobutyrate-2-oxoglutarate transaminase: A9K65_031305; L-2,4-diaminobutyrate transaminase: A9K65_013055, A9K65_030830.
4. L-Aspartate 4-semialdehyde <=> L-Aspartate. L-Aspartate 4-semialdehyde + NAD+ + H2O <=> L-Aspartate + NADH + H+ (R09805, EC 1.2.1.-). Catalysed by aspartate-semialdehyde dehydrogenase: A9K65_013060.

Reaction sequence 5
1. Nitrate <=> Nitrite. Nitrite + Acceptor + H2O <=> Nitrate + Reduced acceptor (R00798, EC 1.7.99.-). Catalysed by assimilatory nitrate reductase catalytic subunit: A9K65_014495.
2. Nitrite <=> Ammonia. Ammonia + 3 NAD+ + 2 H2O <=> Nitrite + 3 NADH + 3 H+ (R00787, EC 1.7.1.4). Catalysed by nitrite reductase [NAD(P)H] small subunit: A9K65_014490; nitrite reductase [NAD(P)H] large subunit: A9K65_014485. Alternatively: Ammonia + 3 NADP+ + 2 H2O <=> Nitrite + 3 NADPH + 3 H+ (R00789, EC 1.7.1.4). Catalysed by nitrite reductase [NAD(P)H] small subunit: A9K65_014490; nitrite reductase [NAD(P)H] large subunit: A9K65_014485.

Reaction sequence 6
1. (S)-Malate <=> Pyruvate + CO2. (S)-Malate + NADP+ <=> Pyruvate + CO2 + NADPH + H+ (R00216, EC 1.1.1.40). Catalysed by malate dehydrogenase (oxaloacetate-decarboxylating)(NADP+): A9K65_000875, A9K65_022870.
2. Pyruvate <=> Phosphoenolpyruvate. ATP + Pyruvate + Orthophosphate <=> AMP + Phosphoenolpyruvate + Diphosphate (R00206, EC 2.7.9.1). Catalysed by pyruvate, orthophosphate dikinase: A9K65_027420.

Reaction sequence 7 (genes listed for only part of it)
1. Acetyl-CoA <=> Malonyl-CoA. ATP + Acetyl-CoA + HCO3- <=> ADP + Orthophosphate + Malonyl-CoA (R00742, EC 6.4.1.2). Catalysed by acetyl-CoA carboxylase, biotin carboxylase subunit: A9K65_019145, A9K65_029495; acetyl-CoA carboxylase carboxyl transferase subunit alpha: A9K65_007695; acetyl-CoA carboxylase carboxyl transferase subunit beta: A9K65_002270; acetyl-CoA carboxylase biotin carboxyl carrier protein: A9K65_019150, A9K65_029490.
2. Malonyl-CoA <=> 3-Oxopropanoate. Reaction R00740. No gene is listed for this step.
3. 3-Oxopropanoate <=> 3-Hydroxypropanoate. Reaction R09289. No gene is listed for this step.
4. 3-Hydroxypropanoate <=> 3-Hydroxypropionyl-CoA. Reaction R09286. No gene is listed for this step.
5. 3-Hydroxypropionyl-CoA <=> Propenoyl-CoA. 3-Hydroxypropionyl-CoA <=> Propenoyl-CoA + H2O (R03045, EC 4.2.1.17). Catalysed by enoyl-CoA hydratase: A9K65_032375; 3-hydroxyacyl-CoA dehydrogenase / enoyl-CoA hydratase / 3-hydroxybutyryl-CoA epimerase: A9K65_032190.
6. Propenoyl-CoA <=> Propanoyl-CoA. Propanoyl-CoA + NADP+ <=> Propenoyl-CoA + NADPH + H+ (R00919, EC 1.3.1.-). Catalysed by acrylyl-CoA reductase (NADPH): A9K65_009065.
7. Propanoyl-CoA <=> (S)-Methylmalonyl-CoA. ATP + Propanoyl-CoA + HCO3- <=> ADP + Orthophosphate + (S)-Methylmalonyl-CoA (R01859, EC 6.4.1.3). Catalysed by propionyl-CoA carboxylase alpha subunit: A9K65_023150; propionyl-CoA carboxylase beta subunit: A9K65_019730.
8. (S)-Methylmalonyl-CoA <=> (R)-Methylmalonyl-CoA. (R)-Methylmalonyl-CoA <=> (S)-Methylmalonyl-CoA (R02765, EC 5.1.99.1). Catalysed by methylmalonyl-CoA/ethylmalonyl-CoA epimerase: A9K65_017860.
9. (R)-Methylmalonyl-CoA <=> Succinyl-CoA (R00833, EC 5.4.99.2). Catalysed by methylmalonyl-CoA mutase: A9K65_027030, A9K65_027035.
10. Succinyl-CoA <=> Succinate. Reaction R00406. No gene is listed for this step.
11. Succinate <=> Fumarate. Quinone + Succinate <=> Hydroquinone + Fumarate (R02164, EC 1.3.5.1). Catalysed by succinate dehydrogenase flavoprotein subunit: A9K65_005265; succinate dehydrogenase iron-sulfur subunit: A9K65_005270; succinate dehydrogenase cytochrome b subunit: A9K65_005255; succinate dehydrogenase membrane anchor subunit: A9K65_005260.
12. Fumarate <=> (S)-Malate. (S)-Malate <=> Fumarate + H2O (R01082, EC 4.2.1.2). Catalysed by fumarate hydratase, class I: A9K65_030855; fumarate hydratase, class II: A9K65_025590.
13. (S)-Malate <=> L-Malyl-CoA. Reaction R00406. No gene is listed for this step.
14. L-Malyl-CoA <=> Acetyl-CoA + Glyoxylate. Reaction R00473. No gene is listed for this step.
15. From the product of step 6: Propanoyl-CoA <=> L-erythro-3-Methylmalyl-CoA. Reaction R00934. No gene is listed for this step.
16. L-erythro-3-Methylmalyl-CoA <=> 2-Methylfumaryl-CoA. Reaction R05076. No gene is listed for this step.
17. 2-Methylfumaryl-CoA <=> 3-Methylfumaryl-CoA (R09283, EC 5.4.1.3). Catalysed by 2-methylfumaryl-CoA isomerase: A9K65_031180.
18. 3-Methylfumaryl-CoA <=> (3S)-Citramalyl-CoA. 3-Methylfumaryl-CoA + H2O <=> (3S)-Citramalyl-CoA (R09282, EC 4.2.1.153). Catalysed by 3-methylfumaryl-CoA hydratase: A9K65_031200.
19. (3S)-Citramalyl-CoA <=> Acetyl-CoA + Pyruvate. Reaction R00237. No gene is listed for this step.

Reaction sequence 8 (genes listed for only part of it)
1. Acetyl-CoA <=> Pyruvate. Reaction R01196 or R10866. No gene is listed for this step.
2. Pyruvate <=> Phosphoenolpyruvate. Reaction R00206 (A9K65_027420), as in step 2 of reaction sequence 6.
3. Phosphoenolpyruvate <=> Oxaloacetate. Reaction R00345. No gene is listed for this step.
  Alternative to steps 2-3: Pyruvate <=> Oxaloacetate. ATP + Pyruvate + HCO3- <=> ADP + Orthophosphate + Oxaloacetate (R00344, EC 6.4.1.1). Catalysed by pyruvate carboxylase: A9K65_006385.
4. Oxaloacetate <=> (S)-Malate. (S)-Malate + NAD+ <=> Oxaloacetate + NADH + H+ (R00342, EC 1.1.1.37). Catalysed by malate dehydrogenase: A9K65_005100.
5. (S)-Malate <=> Fumarate. Reaction R01082 (A9K65_030855, A9K65_025590), as in step 12 of reaction sequence 7.
6. Fumarate <=> Succinate. Reaction R02164 (A9K65_005265, A9K65_005270, A9K65_005255, A9K65_005260), as in step 11 of reaction sequence 7.
7. Succinate <=> Succinyl-CoA. ATP + Succinate + CoA <=> ADP + Orthophosphate + Succinyl-CoA (R00405, EC 6.2.1.5). Catalysed by succinyl-CoA synthetase alpha subunit: A9K65_005115; succinyl-CoA synthetase beta subunit: A9K65_005105.
8. Succinyl-CoA <=> 2-Oxoglutarate. Reaction R01197. No gene is listed for this step.
9. 2-Oxoglutarate <=> Isocitrate. Isocitrate + NADP+ <=> 2-Oxoglutarate + CO2 + NADPH + H+ (R00267, EC 1.1.1.42). Catalysed by isocitrate dehydrogenase: A9K65_024200.
10. Isocitrate <=> cis-Aconitate. Isocitrate <=> cis-Aconitate + H2O (R01900, EC 4.2.1.3). Catalysed by aconitate hydratase: A9K65_005010.
11. cis-Aconitate <=> Citrate. Citrate <=> cis-Aconitate + H2O (R01325, EC 4.2.1.3). Catalysed by aconitate hydratase: A9K65_005010.
12. Citrate <=> (3S)-Citryl-CoA. Reaction R01322. No gene is listed for this step.
13. (3S)-Citryl-CoA <=> Oxaloacetate + Acetyl-CoA. Reaction R00354. No gene is listed for this step.

Reaction sequence 9 (genes listed for only part of it)
1. Acetyl-CoA <=> Acetoacetyl-CoA. 2 Acetyl-CoA <=> CoA + Acetoacetyl-CoA (R00238, EC 2.3.1.9). Catalysed by acetyl-CoA C-acetyltransferase: A9K65_006835, A9K65_027060, A9K65_032195.
2. Acetoacetyl-CoA <=> (R)-3-Hydroxybutanoyl-CoA. (R)-3-Hydroxybutanoyl-CoA + NADP+ <=> Acetoacetyl-CoA + NADPH + H+ (R01977, EC 1.1.1.36). Catalysed by acetoacetyl-CoA reductase: A9K65_006830.
3. (R)-3-Hydroxybutanoyl-CoA <=> Crotonoyl-CoA. Reaction R03027. No gene is listed for this step.
4. Crotonoyl-CoA <=> (2S)-Ethylmalonyl-CoA. Reaction R09291. No gene is listed for this step.
5. (2S)-Ethylmalonyl-CoA <=> (2R)-Ethylmalonyl-CoA (R09979, EC 5.1.99.1). Catalysed by methylmalonyl-CoA/ethylmalonyl-CoA epimerase: A9K65_017860.
6. (2R)-Ethylmalonyl-CoA <=> (2S)-Methylsuccinyl-CoA. Reaction R09292. No gene is listed for this step.
7. (2S)-Methylsuccinyl-CoA <=> 2-Methylfumaryl-CoA. (2S)-Methylsuccinyl-CoA + Electron-transferring flavoprotein <=> 2-Methylfumaryl-CoA + Reduced electron-transferring flavoprotein (R09293, EC 1.3.8.12). Catalysed by (2S)-methylsuccinyl-CoA dehydrogenase: A9K65_031175.
8. 2-Methylfumaryl-CoA <=> L-erythro-3-Methylmalyl-CoA. Reaction R05076. No gene is listed for this step.
9. L-erythro-3-Methylmalyl-CoA <=> Propanoyl-CoA + Glyoxylate. Reaction R00934. No gene is listed for this step.
10. Glyoxylate <=> L-Malyl-CoA. Reaction R00473. No gene is listed for this step.
11. L-Malyl-CoA <=> (S)-Malate. Reaction R10612. No gene is listed for this step.
12. From the product of step 9: Propanoyl-CoA <=> (S)-Methylmalonyl-CoA. Reaction R01859 (A9K65_023150, A9K65_019730), as in step 7 of reaction sequence 7.
13. (S)-Methylmalonyl-CoA <=> (R)-Methylmalonyl-CoA. Reaction R02765 (A9K65_017860), as in step 8 of reaction sequence 7.
14. (R)-Methylmalonyl-CoA <=> Succinyl-CoA. Reaction R00833 (A9K65_027030, A9K65_027035), as in step 9 of reaction sequence 7.

Reaction sequence 10 (genes listed for only part of it)
1. Glycine <=> L-Serine. 5,10-Methylenetetrahydrofolate + Glycine + H2O <=> Tetrahydrofolate + L-Serine (R00945, EC 2.1.2.1). Catalysed by glycine hydroxymethyltransferase: glyA (A9K65_010655), glyA (A9K65_024730).
2. L-Serine <=> Hydroxypyruvate. L-Serine + Glyoxylate <=> Hydroxypyruvate + Glycine (R00588, EC 2.6.1.45). Catalysed by alanine-glyoxylate transaminase / serine-glyoxylate transaminase / serine-pyruvate transaminase: A9K65_010645.
3. Hydroxypyruvate <=> D-Glycerate. D-Glycerate + NAD+ <=> Hydroxypyruvate + NADH + H+ (R01388, EC 1.1.1.26, 1.1.1.81). Catalysed by glyoxylate reductase: A9K65_000030; glyoxylate/hydroxypyruvate reductase: A9K65_000360, A9K65_020980.
4. D-Glycerate <=> 2-Phospho-D-glycerate. D-Glycerate + ATP <=> 2-Phospho-D-glycerate + ADP (R08572, EC 2.7.1.165). Catalysed by glycerate 2-kinase: A9K65_001815.
5. 2-Phospho-D-glycerate <=> Phosphoenolpyruvate. 2-Phospho-D-glycerate <=> Phosphoenolpyruvate + H2O (R00658, EC 4.2.1.11). Catalysed by enolase 1/2/3: A9K65_019850.
6. Phosphoenolpyruvate <=> Oxaloacetate. Reaction R00345. No gene is listed for this step.
7. Oxaloacetate <=> (S)-Malate. Reaction R00342 (A9K65_005100), as in step 4 of reaction sequence 8.
8. (S)-Malate <=> L-Malyl-CoA. Reaction R01256. No gene is listed for this step.
9. L-Malyl-CoA <=> Glyoxylate. Reaction R00473. No gene is listed for this step.
10. Glyoxylate <=> Glycine. Reaction R00588 (A9K65_010645), as in step 2 of reaction sequence 10.

Reaction sequence 11
1. Sulfate <=> Adenylyl sulfate. ATP + Sulfate <=> Diphosphate + Adenylyl sulfate (R00529, EC 2.7.7.4). Catalysed by bifunctional enzyme CysN/CysC: A9K65_027230; sulfate adenylyltransferase subunit 2: A9K65_027235.
2. Adenylyl sulfate <=> 3'-Phosphoadenylyl sulfate. ATP + Adenylyl sulfate <=> ADP + 3'-Phosphoadenylyl sulfate (R00509, EC 2.7.1.25). Catalysed by bifunctional enzyme CysN/CysC: A9K65_027230.
3. 3'-Phosphoadenylyl sulfate <=> Sulfite. Thioredoxin + 3'-Phosphoadenylyl sulfate <=> Thioredoxin disulfide + Sulfite + Adenosine 3',5'-bisphosphate (R02021, EC 1.8.4.8). Catalysed by phosphoadenosine phosphosulfate reductase: A9K65_009015.
4. Sulfite <=> Hydrogen sulfide. Hydrogen sulfide + 3 NADP+ + 3 H2O <=> Sulfite + 3 NADPH + 3 H+ (R00858, EC 1.8.1.2). Catalysed by sulfite reductase (NADPH) hemoprotein beta-component: A9K65_009010.

Reaction sequence 12 (genes listed for only part of it)
1. L-Aspartate <=> 4-Phospho-L-aspartate. ATP + L-Aspartate <=> ADP + 4-Phospho-L-aspartate (R00480, EC 2.7.2.4). Catalysed by aspartate kinase: A9K65_008235.
2. 4-Phospho-L-aspartate <=> L-Aspartate 4-semialdehyde. L-Aspartate 4-semialdehyde + Orthophosphate + NADP+ <=> 4-Phospho-L-aspartate + NADPH + H+ (R02291, EC 1.2.1.11). Catalysed by aspartate-semialdehyde dehydrogenase: A9K65_004840.
3. L-Aspartate 4-semialdehyde <=> L-2,4-Diaminobutanoate. Reaction R06977 (A9K65_031305, A9K65_013055, A9K65_030830), as in step 3 of reaction sequence 4.
4. L-2,4-Diaminobutanoate <=> N(gamma)-Acetyldiaminobutyrate. Reaction R06978. No gene is listed for this step.
5. N(gamma)-Acetyldiaminobutyrate <=> Ectoine. Reaction R06979. No gene is listed for this step.

Reaction sequence 13 (genes listed for only part of it)
1. D-Ribulose 5-phosphate + Formaldehyde <=> D-arabino-Hex-3-ulose 6-phosphate. Reaction R05338. No gene is listed for this step.
2. D-arabino-Hex-3-ulose 6-phosphate <=> D-Fructose 6-phosphate (R05339, EC 5.3.1.27). Catalysed by 6-phospho-3-hexuloisomerase: A9K65_024400.
3. D-Fructose 6-phosphate <=> D-Fructose 1,6-bisphosphate. ATP + D-Fructose 6-phosphate <=> ADP + D-Fructose 1,6-bisphosphate (R00756, EC 2.7.1.11). Catalysed by ATP-dependent phosphofructokinase / diphosphate-dependent phosphofructokinase: A9K65_002060.
4. D-Fructose 1,6-bisphosphate <=> D-Glyceraldehyde 3-phosphate. Reaction R01068 (A9K65_007150, A9K65_023730, A9K65_028375, A9K65_028490), as in step 5 of reaction sequence 1.

Reaction sequence 14 (genes listed for only part of it)
1. D-Galacturonate <=> D-Tagaturonate (R01983, EC 5.3.1.12). Catalysed by glucuronate isomerase: A9K65_006120.
2. D-Tagaturonate <=> D-Altronate. Reaction R02555. No gene is listed for this step.
3. D-Altronate <=> 2-Dehydro-3-deoxy-D-gluconate. Reaction R01540. No gene is listed for this step.
4. 2-Dehydro-3-deoxy-D-gluconate <=> 2-Dehydro-3-deoxy-6-phospho-D-gluconate. ATP + 2-Dehydro-3-deoxy-D-gluconate <=> ADP + 2-Dehydro-3-deoxy-6-phospho-D-gluconate (R01541, EC 2.7.1.45). Catalysed by 2-dehydro-3-deoxygluconokinase: A9K65_018520.
5. 2-Dehydro-3-deoxy-6-phospho-D-gluconate <=> Pyruvate + D-Glyceraldehyde 3-phosphate. Reaction R05605 (A9K65_009920), as in step 4 of reaction sequence 3.

Reaction sequence 15 (genes listed for only part of it)
1. S,S-Dimethyl-beta-propiothetin <=> 3-(Methylthio)propanoate. Reaction R10333. No gene is listed for this step.
2. 3-(Methylthio)propanoate <=> 3-(Methylthio)propanoyl-CoA. ATP + 3-(Methylthio)propanoate + CoA <=> AMP + Diphosphate + 3-(Methylthio)propanoyl-CoA (R10820, EC 6.2.1.44). Catalysed by 3-(methylthio)propionyl---CoA ligase: A9K65_027395, A9K65_028315.
3. 3-(Methylthio)propanoyl-CoA <=> 3-(Methylthio)acryloyl-CoA. 3-(Methylthio)propanoyl-CoA + Acceptor <=> 3-(Methylthio)acryloyl-CoA + Reduced acceptor (R11130, EC 1.3.99.41). Catalysed by 3-(methylsulfanyl)propanoyl-CoA dehydrogenase: A9K65_027765, A9K65_032205.
4. 3-(Methylthio)acryloyl-CoA <=> Methanethiol + Acetaldehyde. Reaction R10936. No gene is listed for this step.

Further reactions
  Crotonoyl-CoA <=> (S)-3-Hydroxybutanoyl-CoA. (S)-3-Hydroxybutanoyl-CoA <=> Crotonoyl-CoA + H2O (R03026, EC 4.2.1.17). Catalysed by enoyl-CoA hydratase: A9K65_032375; 3-hydroxyacyl-CoA dehydrogenase / enoyl-CoA hydratase / 3-hydroxybutyryl-CoA epimerase: A9K65_032190.
  (S)-3-Hydroxybutanoyl-CoA <=> Acetoacetyl-CoA. (S)-3-Hydroxybutanoyl-CoA + NAD+ <=> Acetoacetyl-CoA + NADH + H+ (R01975, EC 1.1.1.35). Catalysed by 3-hydroxyacyl-CoA dehydrogenase / enoyl-CoA hydratase / 3-hydroxybutyryl-CoA epimerase: A9K65_032190; 3-hydroxyacyl-CoA dehydrogenase: A9K65_005540.
  Catechol <=> 2-Hydroxymuconate semialdehyde. Catechol + Oxygen <=> 2-Hydroxymuconate semialdehyde (R00816, EC 1.13.11.2). Catalysed by catechol 2,3-dioxygenase: A9K65_024065.
  2-Hydroxymuconate <=> gamma-Oxalocrotonate (R03966, EC 5.3.2.6). Catalysed by 4-oxalocrotonate tautomerase: A9K65_005045, A9K65_015470, A9K65_026255.
  4-Methylcatechol <=> 2-Hydroxy-5-methyl-cis,cis-muconic semialdehyde. 4-Methylcatechol + Oxygen <=> 2-Hydroxy-5-methyl-cis,cis-muconic semialdehyde (R05295, EC 1.13.11.2). Catalysed by catechol 2,3-dioxygenase: A9K65_024065.
  2-Hydroxy-5-methyl-cis,cis-muconate <=> 2-Oxo-5-methyl-cis-muconate (R05389, EC 5.3.2.6). Catalysed by 4-oxalocrotonate tautomerase: A9K65_005045, A9K65_015470, A9K65_026255.
  Oxaloacetate + Acetyl-CoA <=> Citrate. Citrate + CoA <=> Acetyl-CoA + H2O + Oxaloacetate (R00351, EC 2.3.3.1). Catalysed by citrate synthase: A9K65_006845, A9K65_006850, A9K65_022140.
  Isocitrate <=> Oxalosuccinate. Isocitrate + NADP+ <=> Oxalosuccinate + NADPH + H+ (R01899, EC 1.1.1.42). Catalysed by isocitrate dehydrogenase: A9K65_024200.
  Oxalosuccinate <=> 2-Oxoglutarate. Oxalosuccinate <=> 2-Oxoglutarate + CO2 (R00268, EC 1.1.1.42). Catalysed by isocitrate dehydrogenase: A9K65_024200.
  2-Oxoglutarate <=> L-Glutamate. L-Glutamate + NADP+ + H2O <=> 2-Oxoglutarate + Ammonia + NADPH + H+ (R00248, EC 1.4.1.13). Catalysed by glutamate synthase (NADPH) large chain: A9K65_009810; glutamate synthase (NADPH) small chain: gltD (A9K65_009815).
  L-threo-3-Methylaspartate <=> Mesaconate. L-threo-3-Methylaspartate <=> Mesaconate + Ammonia (R03696, EC 4.3.1.2). Catalysed by methylaspartate ammonia-lyase: A9K65_030880.
  5-Oxopentanoate <=> Glutarate. 5-Oxopentanoate + NAD+ + H2O <=> Glutarate + NADH + H+ (R02401, EC 1.2.1.20). Catalysed by succinate-semialdehyde dehydrogenase / glutarate-semialdehyde dehydrogenase: gabD (A9K65_018510), gabD (A9K65_020965), A9K65_029410, gabD (A9K65_030785), A9K65_030860.
  (S)-2-Hydroxyglutarate <=> 2-Oxoglutarate. (S)-2-Hydroxyglutarate + Quinone <=> 2-Oxoglutarate + Hydroquinone (R12217, EC 1.1.5.13). Catalysed by (S)-2-hydroxyglutarate dehydrogenase: A9K65_012720.
  Glutarate <=> Glutaryl-CoA. Glutarate + Succinyl-CoA <=> Glutaryl-CoA + Succinate (R13035, EC 2.8.3.-). Catalysed by glutaryl-CoA transferase: A9K65_016885.
  Glutaryl-CoA <=> Crotonoyl-CoA. Glutaryl-CoA + Electron-transferring flavoprotein <=> Crotonoyl-CoA + Reduced electron-transferring flavoprotein + CO2 (R02488, EC 1.3.8.6). Catalysed by glutaryl-CoA dehydrogenase: A9K65_010340.
  L-Lysine <=> D-Lysine (R00460, EC 5.1.1.10). Catalysed by amino-acid racemase: A9K65_006080.
  L-2-Aminoadipate 6-semialdehyde <=> L-2-Aminoadipate (R13037). Catalysed by L-aminoadipate-semialdehyde dehydrogenase: A9K65_010375.

Name of this pathway: Microbial metabolism in diverse environments - Mesorhizobium sp. WSM1497
KEGG pathway mesw01120
Class: Pathway map
